SRR9206118.asm1 (Gibbons-Lab/2021_microbiome_course_data): Transport, Inner Membrane (part 2 of 2)
Organism: an organism or community that the file does not name
223 reactions and 83 genes.
The model file names no subsystems; reactions are grouped by the subsystem or pathway that their identifiers have in BiGG, VMH, KEGG or MetaCyc, so a group may be only a fragment of its pathway.

- ATP [cytosol] + H2O [cytosol] + 1,2-ditetradecanoyl-sn-glycerol 3-phosphate [cytosol] => ADP [cytosol] + H+ [cytosol] + 1,2-ditetradecanoyl-sn-glycerol 3-phosphate [periplasm] + Phosphate [cytosol]. Phosphatidate transport via ABC system (n-C14:0, periplasm), encoded by k141_78_2.
- ATP [cytosol] + H2O [cytosol] + 1,2-ditetradec-7-enoyl-sn-glycerol 3-phosphate [cytosol] => ADP [cytosol] + H+ [cytosol] + 1,2-ditetradec-7-enoyl-sn-glycerol 3-phosphate [periplasm] + Phosphate [cytosol]. Phosphatidate transport via ABC system (n-C14:1, periplasm), encoded by k141_78_2.
- ATP [cytosol] + H2O [cytosol] + 1,2-dihexadecanoyl-sn-glycerol 3-phosphate [cytosol] => ADP [cytosol] + H+ [cytosol] + 1,2-dihexadecanoyl-sn-glycerol 3-phosphate [periplasm] + Phosphate [cytosol]. Phosphatidate transport via ABC system (n-C16:0, periplasm), encoded by k141_78_2.
- ATP [cytosol] + H2O [cytosol] + 1,2-dihexadec-9-enoyl-sn-glycerol 3-phosphate [cytosol] => ADP [cytosol] + H+ [cytosol] + 1,2-dihexadec-9-enoyl-sn-glycerol 3-phosphate [periplasm] + Phosphate [cytosol]. Phosphatidate transport via ABC system (n-C16:1, periplasm), encoded by k141_78_2.
- ATP [cytosol] + H2O [cytosol] + 1,2-dioctadecanoyl-sn-glycerol 3-phosphate [cytosol] => ADP [cytosol] + H+ [cytosol] + 1,2-dioctadecanoyl-sn-glycerol 3-phosphate [periplasm] + Phosphate [cytosol]. Phosphatidate transport via ABC system (n-C18:0, periplasm), encoded by k141_78_2.
- ATP [cytosol] + H2O [cytosol] + 1,2-dioctadec-11-enoyl-sn-glycerol 3-phosphate [cytosol] => ADP [cytosol] + H+ [cytosol] + 1,2-dioctadec-11-enoyl-sn-glycerol 3-phosphate [periplasm] + Phosphate [cytosol]. Phosphatidate transport via ABC system (n-C18:1, periplasm), encoded by k141_78_2.
- ATP [cytosol] + H2O [cytosol] + Phosphatidylethanolamine (didodecanoyl, n-C12:0) [cytosol] => ADP [cytosol] + H+ [cytosol] + Phosphatidylethanolamine (didodecanoyl, n-C12:0) [periplasm] + Phosphate [cytosol]. Phosphatidylethanolamine transport via ABC system (n-C12:0, periplasm), encoded by k141_78_2.
- ATP [cytosol] + H2O [cytosol] + Phosphatidylethanolamine (ditetradecanoyl, n-C14:0) [cytosol] => ADP [cytosol] + H+ [cytosol] + Phosphatidylethanolamine (ditetradecanoyl, n-C14:0) [periplasm] + Phosphate [cytosol]. Phosphatidylethanolamine transport via ABC system (n-C14:0, periplasm), encoded by k141_78_2.
- ATP [cytosol] + H2O [cytosol] + Phosphatidylethanolamine (ditetradec-7-enoyl, n-C14:1) [cytosol] => ADP [cytosol] + H+ [cytosol] + Phosphatidylethanolamine (ditetradec-7-enoyl, n-C14:1) [periplasm] + Phosphate [cytosol]. Phosphatidylethanolamine transport via ABC system (n-C14:1, periplasm), encoded by k141_78_2.
- ATP [cytosol] + H2O [cytosol] + Phosphatidylethanolamine (dihexadecanoyl, n-C16:0) [cytosol] => ADP [cytosol] + H+ [cytosol] + Phosphatidylethanolamine (dihexadecanoyl, n-C16:0) [periplasm] + Phosphate [cytosol]. Phosphatidylethanolamine transport via ABC system (n-C16:0, periplasm), encoded by k141_78_2.
- ATP [cytosol] + H2O [cytosol] + Phosphatidylethanolamine (dihexadec-9enoyl, n-C16:1) [cytosol] => ADP [cytosol] + H+ [cytosol] + Phosphatidylethanolamine (dihexadec-9enoyl, n-C16:1) [periplasm] + Phosphate [cytosol]. Phosphatidylethanolamine transport via ABC system (n-C16:1, periplasm), encoded by k141_78_2.
- ATP [cytosol] + H2O [cytosol] + Phosphatidylethanolamine (dioctadecanoyl, n-C18:0) [cytosol] => ADP [cytosol] + H+ [cytosol] + Phosphatidylethanolamine (dioctadecanoyl, n-C18:0) [periplasm] + Phosphate [cytosol]. Phosphatidylethanolamine transport via ABC system (n-C18:0, periplasm), encoded by k141_78_2.
- ATP [cytosol] + H2O [cytosol] + Phosphatidylethanolamine (dioctadec-11-enoyl, n-C18:1) [cytosol] => ADP [cytosol] + H+ [cytosol] + Phosphatidylethanolamine (dioctadec-11-enoyl, n-C18:1) [periplasm] + Phosphate [cytosol]. Phosphatidylethanolamine transport via ABC system (n-C18:1, periplasm), encoded by k141_78_2.
- ATP [cytosol] + H2O [cytosol] + Phosphatidylglycerol (didodecanoyl, n-C12:0) [cytosol] => ADP [cytosol] + H+ [cytosol] + Phosphatidylglycerol (didodecanoyl, n-C12:0) [periplasm] + Phosphate [cytosol]. Phosphatidylglycerol transport via ABC system (n-C12:0, periplasm), encoded by k141_78_2.
- ATP [cytosol] + H2O [cytosol] + Phosphatidylglycerol (ditetradecanoyl, n-C14:0) [cytosol] => ADP [cytosol] + H+ [cytosol] + Phosphatidylglycerol (ditetradecanoyl, n-C14:0) [periplasm] + Phosphate [cytosol]. Phosphatidylglycerol transport via ABC system (n-C14:0, periplasm), encoded by k141_78_2.
- ATP [cytosol] + H2O [cytosol] + Phosphatidylglycerol (ditetradec-7-enoyl, n-C14:1) [cytosol] => ADP [cytosol] + H+ [cytosol] + Phosphatidylglycerol (ditetradec-7-enoyl, n-C14:1) [periplasm] + Phosphate [cytosol]. Phosphatidylglycerol transport via ABC system (n-C14:1, periplasm), encoded by k141_78_2.
- ATP [cytosol] + H2O [cytosol] + Phosphatidylglycerol (dihexadecanoyl, n-C16:0) [cytosol] => ADP [cytosol] + H+ [cytosol] + Phosphatidylglycerol (dihexadecanoyl, n-C16:0) [periplasm] + Phosphate [cytosol]. Phosphatidylglycerol transport via ABC system (n-C16:0, periplasm), encoded by k141_78_2.
- ATP [cytosol] + H2O [cytosol] + Phosphatidylglycerol (dihexadec-9-enoyl, n-C16:1) [cytosol] => ADP [cytosol] + H+ [cytosol] + Phosphatidylglycerol (dihexadec-9-enoyl, n-C16:1) [periplasm] + Phosphate [cytosol]. Phosphatidylglycerol transport via ABC system (n-C16:1, periplasm), encoded by k141_78_2.
- ATP [cytosol] + H2O [cytosol] + Phosphatidylglycerol (dioctadecanoyl, n-C18:0) [cytosol] => ADP [cytosol] + H+ [cytosol] + Phosphatidylglycerol (dioctadecanoyl, n-C18:0) [periplasm] + Phosphate [cytosol]. Phosphatidylglycerol transport via ABC system (n-C18:0, periplasm), encoded by k141_78_2.
- ATP [cytosol] + H2O [cytosol] + Phosphatidylglycerol (dioctadec-11-enoyl, n-C18:1) [cytosol] => ADP [cytosol] + H+ [cytosol] + Phosphatidylglycerol (dioctadec-11-enoyl, n-C18:1) [periplasm] + Phosphate [cytosol]. Phosphatidylglycerol transport via ABC system (n-C18:1, periplasm), encoded by k141_78_2.
- ATP [cytosol] + H2O [cytosol] + Phosphatidylglycerophosphate (didodecanoyl, n-C12:0) [cytosol] => ADP [cytosol] + H+ [cytosol] + Phosphatidylglycerophosphate (didodecanoyl, n-C12:0) [periplasm] + Phosphate [cytosol]. Phosphatidylglycerophosphate transport via ABC system (n-C12:0, periplasm), encoded by k141_78_2.
- ATP [cytosol] + H2O [cytosol] + Phosphatidylglycerophosphate (ditetradecanoyl, n-C14:0) [cytosol] => ADP [cytosol] + H+ [cytosol] + Phosphatidylglycerophosphate (ditetradecanoyl, n-C14:0) [periplasm] + Phosphate [cytosol]. Phosphatidylglycerophosphate transport via ABC system (n-C14:0, periplasm), encoded by k141_78_2.
- ATP [cytosol] + H2O [cytosol] + Phosphatidylglycerophosphate (ditetradec-7-enoyl, n-C14:1) [cytosol] => ADP [cytosol] + H+ [cytosol] + Phosphatidylglycerophosphate (ditetradec-7-enoyl, n-C14:1) [periplasm] + Phosphate [cytosol]. Phosphatidylglycerophosphate transport via ABC system (n-C14:1, periplasm), encoded by k141_78_2.
- ATP [cytosol] + H2O [cytosol] + Phosphatidylglycerophosphate (dihexadecanoyl, n-C16:0) [cytosol] => ADP [cytosol] + H+ [cytosol] + Phosphatidylglycerophosphate (dihexadecanoyl, n-C16:0) [periplasm] + Phosphate [cytosol]. Phosphatidylglycerophosphate transport via ABC system (n-C16:0, periplasm), encoded by k141_78_2.
- ATP [cytosol] + H2O [cytosol] + Phosphatidylglycerophosphate (dihexadec-9-enoyl, n-C16:1) [cytosol] => ADP [cytosol] + H+ [cytosol] + Phosphatidylglycerophosphate (dihexadec-9-enoyl, n-C16:1) [periplasm] + Phosphate [cytosol]. Phosphatidylglycerophosphate transport via ABC system (n-C16:1, periplasm), encoded by k141_78_2.
- ATP [cytosol] + H2O [cytosol] + Phosphatidylglycerophosphate (dioctadecanoyl, n-C18:0) [cytosol] => ADP [cytosol] + H+ [cytosol] + Phosphatidylglycerophosphate (dioctadecanoyl, n-C18:0) [periplasm] + Phosphate [cytosol]. Phosphatidylglycerophosphate transport via ABC system (n-C18:0, periplasm), encoded by k141_78_2.
- ATP [cytosol] + H2O [cytosol] + Phosphatidylglycerophosphate (dioctadec-11-enoyl, n-C18:1) [cytosol] => ADP [cytosol] + H+ [cytosol] + Phosphatidylglycerophosphate (dioctadec-11-enoyl, n-C18:1) [periplasm] + Phosphate [cytosol]. Phosphatidylglycerophosphate transport via ABC system (n-C18:1, periplasm), encoded by k141_78_2.
- 3 Sodium [periplasm] + Phosphate [periplasm] => 3 Sodium [cytosol] + Phosphate [cytosol]. Phosphate transport in via three Na+ symporter (periplasm), encoded by k141_184_13.
- H2O [cytosol] + Diphosphate [cytosol] => H+ [periplasm] + 2 Phosphate [cytosol]. Inorganic diphosphatase (one proton translocation) (periplasm) (EC 3.6.1.1), encoded by k141_151_25.
- ATP [cytosol] + H2O [cytosol] + L-Prolinylglycine [periplasm] => ADP [cytosol] + H+ [cytosol] + Phosphate [cytosol] + L-Prolinylglycine [cytosol]. L-Prolinylglycine (Pro-Gly) transport via ABC system (periplasm), encoded by k141_64_145.
- ATP [cytosol] + H2O [cytosol] + L-Proline [periplasm] => ADP [cytosol] + H+ [cytosol] + Phosphate [cytosol] + L-Proline [cytosol]. L-proline transport via ABC system (periplasm), encoded by k141_150_34 or k141_154_7 or k141_16_13 or (k141_154_6 and k141_154_7) or (k141_154_5 and k141_154_6 and k141_154_7).
- ATP [cytosol] + H2O [cytosol] + Putrescine [periplasm] => ADP [cytosol] + H+ [cytosol] + Phosphate [cytosol] + Putrescine [cytosol]. Putrescine transport via ABC system (periplasm) (EC 3.6.3.31), encoded by k141_172_27 or (k141_172_25 and k141_172_27) or (k141_172_25 and k141_18_38) or (k141_172_26 and k141_172_27) or (k141_172_25 and k141_172_26 and k141_172_27) or (k141_172_25 and k141_172_26 and k141_18_38) or (k141_172_25 and k141_172_26 and k141_60_19).
- P-methyltoluene [periplasm] => P-methyltoluene [cytosol]. P methyltoluene passive diffusion, no gene assigned.
- 3 Hydroxy 10 phenyldecanoic acid [periplasm] <=> 3 Hydroxy 10 phenyldecanoic acid [cytosol]. R 3 Hydroxyphenyl acid transport diffusion C100   periplasm, no gene assigned.
- 3 Hydroxy 5 phenylpentanoic acic [periplasm] <=> 3 Hydroxy 5 phenylpentanoic acic [cytosol]. R 3 Hydroxyphenyl acid transport diffusion C50   periplasm, no gene assigned.
- 3 Hydroxy 6 phenylhexanoic acid [periplasm] <=> 3 Hydroxy 6 phenylhexanoic acid [cytosol]. R 3 Hydroxyphenyl acid transport diffusion C60   periplasm, no gene assigned.
- 3 Hydroxy 7 phenylheptanoic acid [periplasm] <=> 3 Hydroxy 7 phenylheptanoic acid [cytosol]. R 3 Hydroxyphenyl acid transport diffusion C70   periplasm, no gene assigned.
- 3 Hydroxy 8 phenyloctanoic acid [periplasm] <=> 3 Hydroxy 8 phenyloctanoic acid [cytosol]. R 3 Hydroxyphenyl acid transport diffusion C80   periplasm, no gene assigned.
- 3 Hydroxy 9 phenylnonanoic acid [periplasm] <=> 3 Hydroxy 9 phenylnonanoic acid [cytosol]. R 3 Hydroxyphenyl acid transport diffusion C90   periplasm, no gene assigned.
- ATP [cytosol] + H2O [cytosol] + D-Ribose [periplasm] => ADP [cytosol] + H+ [cytosol] + Phosphate [cytosol] + D-Ribose [cytosol]. D-ribose transport via ABC system (periplasm) (EC 3.6.3.17), encoded by k141_138_27 or k141_151_20 or k141_95_71.
- H+ [periplasm] + L-Rhamnose [periplasm] => H+ [cytosol] + L-Rhamnose [cytosol]. L-rhamnose transport via proton symport (periplasm), encoded by k141_35_83.
- ATP [cytosol] + H2O [cytosol] + Salmochelin-S4 [cytosol] => ADP [cytosol] + H+ [cytosol] + Phosphate [cytosol] + Salmochelin-S4 [periplasm]. Salmochelin S4 transport via ABC system periplasm, encoded by k141_78_2.
- ATP [cytosol] + H2O [cytosol] + Sulfite [periplasm] => ADP [cytosol] + H+ [cytosol] + Phosphate [cytosol] + Sulfite [cytosol]. Sulfite transport via ABC system (periplasm), encoded by k141_75_46.
- Sodium [periplasm] + Sulfate [periplasm] => Sodium [cytosol] + Sulfate [cytosol]. Sulfate transport via sodium symport, encoded by k141_138_3.
- Phosphoenolpyruvate [cytosol] + Sucrose [periplasm] => Pyruvate [cytosol] + Sucrose 6-phosphate [cytosol]. Sucrose transport via PEP:Pyr  (periplasm), encoded by k141_103_42.
- 3 H+ [periplasm] + D-tartrate [periplasm] => 3 H+ [cytosol] + D-tartrate [cytosol]. D-tartrate transport via proton symport (3 H) (periplasm), encoded by k141_68_13.
- H+ [periplasm] + Thymidine [periplasm] => H+ [cytosol] + Thymidine [cytosol]. Thymidine transport in via proton symport (periplasm), encoded by k141_166_31.
- ATP [cytosol] + H2O [cytosol] + L-Threonine [periplasm] => ADP [cytosol] + H+ [cytosol] + Phosphate [cytosol] + L-Threonine [cytosol]. L-threonine transport via ABC system (periplasm), encoded by k141_75_48 or (k141_138_27 and k141_75_48).
- 2 4 6 Trinitrotoluene [periplasm] => 2 4 6 Trinitrotoluene [cytosol]. Trinitrotoluene transport via diffusion  periplasm to cytosol  irreversible, no gene assigned.
- Toluene [periplasm] => Toluene [cytosol]. Toluene transport via diffusion, no gene assigned.
- Phosphoenolpyruvate [cytosol] + Trehalose [periplasm] => Pyruvate [cytosol] + Alpha,alpha'-Trehalose 6-phosphate [cytosol]. Trehalose transport via PEP:Pyr PTS (periplasm) (EC 2.7.1.69), encoded by k141_103_42.
- H+ [periplasm] + Tetracycline [periplasm] => H+ [cytosol] + Tetracycline [cytosol]. Tetracycline transport, no gene assigned.
- H+ [periplasm] + Urate [periplasm] => H+ [cytosol] + Urate [cytosol]. Uric acid transporter, encoded by k141_35_22.
- H+ [periplasm] + Uracil [periplasm] => H+ [cytosol] + Uracil [cytosol]. Uracil transport in via proton symport (periplasm), encoded by k141_35_22 or k141_98_23.
- Urea [periplasm] <=> Urea [cytosol]. Urea transport via facilitate diffusion (periplasm), encoded by k141_39_166.
- H+ [periplasm] + Uridine [periplasm] => H+ [cytosol] + Uridine [cytosol]. Uridine transport in via proton symport (periplasm), encoded by k141_166_31.
- ATP [cytosol] + H2O [cytosol] + L-Valine [periplasm] => ADP [cytosol] + H+ [cytosol] + Phosphate [cytosol] + L-Valine [cytosol]. L-valine transport via ABC system (periplasm), encoded by k141_16_13 or k141_75_48 or (k141_138_27 and k141_75_48) or (k141_150_34 and k141_75_48).
- H+ [periplasm] + Xanthine [periplasm] => H+ [cytosol] + Xanthine [cytosol]. Xanthine transport in via proton symport (periplasm), encoded by k141_35_22 or k141_98_23.
- H+ [periplasm] + Xanthosine [periplasm] => H+ [cytosol] + Xanthosine [cytosol]. Xanthosine transport via proton symport (periplasm), encoded by k141_166_31.
- H+ [periplasm] + D-Xylose [periplasm] => H+ [cytosol] + D-Xylose [cytosol]. D-xylose transport in via proton symport (periplasm), encoded by k141_127_36 or k141_37_6.
- 4-Hydroxybenzoate [cytosol] + H+ [periplasm] => 4-Hydroxybenzoate [periplasm] + H+ [cytosol]. 4-hydroxybenzoate transport out via antiporter, encoded by k141_1_63.
- 4-Hydroxybenzoate [periplasm] + H+ [periplasm] => 4-Hydroxybenzoate [cytosol] + H+ [cytosol]. UHBZ1t LPAREN pp RPAREN, no gene assigned.
- ATP [cytosol] + H2O [cytosol] + (2R,4S)-2-methyl-2,3,3,4-tetrahydroxytetrahydrofuran [periplasm] => ADP [cytosol] + H+ [cytosol] + (2R,4S)-2-methyl-2,3,3,4-tetrahydroxytetrahydrofuran [cytosol] + Phosphate [cytosol]. Autoinducer-2 ABC transporter, encoded by k141_138_27.
- (2R,4S)-2-methyl-2,3,3,4-tetrahydroxytetrahydrofuran [cytosol] => (2R,4S)-2-methyl-2,3,3,4-tetrahydroxytetrahydrofuran [periplasm]. Quorum signal AI-2 exporter, no gene assigned.
- L-Arabinose [periplasm] + ATP [cytosol] + H2O [cytosol] => ADP [cytosol] + L-Arabinose [cytosol] + H+ [cytosol] + Phosphate [cytosol]. L-arabinose transport via ABC system (periplasm) (EC 3.6.3.17), encoded by k141_130_24 or k141_95_71.
- L-Arabinose [cytosol] + H+ [periplasm] => L-Arabinose [periplasm] + H+ [cytosol]. L-arabinose transport via proton antiport (periplasm), encoded by k141_25_25.
- L-Arabinose [periplasm] + H+ [periplasm] => L-Arabinose [cytosol] + H+ [cytosol]. L-arabinose transport via proton symport (periplasm), encoded by k141_156_25.
- Arsenate [periplasm] + H+ [periplasm] => Arsenate [cytosol] + H+ [cytosol]. Arsenate reversible transport via symport (periplasm), encoded by k141_47_34.
- Arsenate [cytosol] + Sodium [periplasm] => Arsenate [periplasm] + Sodium [cytosol]. Arsenate transporter via sodium antiport (periplasm), encoded by k141_127_45.
- Cadmium [cytosol] + H+ [periplasm] + Potassium [periplasm] => Cadmium [periplasm] + H+ [cytosol] + Potassium [cytosol]. Cadmium (Cd+2) transport out via proton antiport (periplasm), encoded by k141_15_14 or (k141_95_67 and k141_98_29).
- Potassium [cytosol] + Ammonium [periplasm] => Potassium [periplasm] + Ammonium [cytosol]. Ammonium transport out via K+ antiport (periplasm), encoded by k141_138_8.
- Co2+ [cytosol] + H+ [periplasm] + Potassium [periplasm] => Co2+ [periplasm] + H+ [cytosol] + Potassium [cytosol]. Cobalt transport out via proton antiporter (periplasm), encoded by k141_15_14 or (k141_95_67 and k141_98_29).
- Fe2+ [cytosol] + H+ [periplasm] + Potassium [periplasm] => Fe2+ [periplasm] + H+ [cytosol] + Potassium [cytosol]. Iron(II) transport out via antiport (periplasm), encoded by k141_15_14 or (k141_95_67 and k141_98_29).
- Fe2+ [periplasm] + GTP [cytosol] + H2O [cytosol] => Fe2+ [cytosol] + GDP [cytosol] + H+ [cytosol] + Phosphate [cytosol]. Iron (II) transport via ABC system (GTP) (periplasm), encoded by k141_173_10.
- ATP [cytosol] + H2O [cytosol] + Potassium [periplasm] => ADP [cytosol] + H+ [periplasm] + Potassium [cytosol] + Phosphate [cytosol]. H+/K+ gastric/non-gastric P-ATPase and ABC ATPase (periplasm) (EC 3.6.3.10, 3.6.3.12), encoded by k141_125_15 and k141_125_16 and k141_125_17.
- H+ [periplasm] + Potassium [periplasm] + Nickel [cytosol] => H+ [cytosol] + Potassium [cytosol] + Nickel [periplasm]. Nickel transport out via antiport (periplasm), encoded by k141_15_14 or (k141_95_67 and k141_98_29).
- H+ [periplasm] + Potassium [periplasm] + Zinc [cytosol] => H+ [cytosol] + Potassium [cytosol] + Zinc [periplasm]. Zinc transport out via antiport (periplasm), encoded by k141_15_14 or (k141_95_67 and k141_98_29).
- ATP [cytosol] + D-Carnitine [periplasm] + H2O [cytosol] => ADP [cytosol] + D-Carnitine [cytosol] + H+ [cytosol] + Phosphate [cytosol]. D-carnitine transport via ABC system (periplasm), encoded by (k141_154_6 and k141_154_7) or (k141_154_5 and k141_154_6 and k141_154_7).
- D-Carnitine [cytosol] + L-Carnitine [periplasm] => D-Carnitine [periplasm] + L-Carnitine [cytosol]. L-carnitine/D-carnitine antiporter (periplasm), no gene assigned.
- ATP [cytosol] + Chromate [periplasm] + H2O [cytosol] => ADP [cytosol] + Chromate [cytosol] + H+ [cytosol] + Phosphate [cytosol]. Chromate transport via ABC system (periplasm), encoded by k141_75_46.
- Chromate [cytosol] + H+ [periplasm] => Chromate [periplasm] + H+ [cytosol]. Chromate transport out via proton antiport (cytoplasm to periplasm), encoded by k141_144_10.
- ATP [cytosol] + L-Cysteine [cytosol] + H2O [cytosol] => ADP [cytosol] + L-Cysteine [periplasm] + H+ [cytosol] + Phosphate [cytosol]. L-cysteine export via ABC system (cytoplasm to periplasm) (EC 3.6.3.21), encoded by k141_65_12 or k141_78_2 or (k141_172_42 and k141_183_21) or (k141_183_21 and k141_65_12) or (k141_183_21 and k141_78_2).
- ATP [cytosol] + L-Cysteine [periplasm] + H2O [cytosol] => ADP [cytosol] + L-Cysteine [cytosol] + H+ [cytosol] + Phosphate [cytosol]. L-cysteine uptake via ABC system (periplasm) (EC 3.6.3.21), encoded by k141_151_20.
- D Arabinose [periplasm] + ATP [cytosol] + H2O [cytosol] => ADP [cytosol] + D Arabinose [cytosol] + H+ [cytosol] + Phosphate [cytosol]. D-arabinose transport via ABC system (periplasm), encoded by k141_130_24.
- D Arabinose [cytosol] + H+ [periplasm] => D Arabinose [periplasm] + H+ [cytosol]. D-arabinose transport via proton antiport (periplasm), encoded by k141_25_25.
- D Arabinose [periplasm] + H+ [periplasm] => D Arabinose [cytosol] + H+ [cytosol]. D-arabinose transport via proton symport (periplasm), encoded by k141_156_25.
- ATP [cytosol] + Glycine betaine [periplasm] + H2O [cytosol] => ADP [cytosol] + Glycine betaine [cytosol] + H+ [cytosol] + Phosphate [cytosol]. Glycine betaine transport via ABC system (periplasm), encoded by k141_154_7 or (k141_154_6 and k141_154_7) or (k141_154_5 and k141_154_6 and k141_154_7).
- Glycine betaine [cytosol] + H+ [periplasm] => Glycine betaine [periplasm] + H+ [cytosol]. Glycine betaine transport via proton antiport (periplasm), no gene assigned.
- Glycine [periplasm] + Sodium [periplasm] => Glycine [cytosol] + Sodium [cytosol]. Glycine transport in via sodium symport (periplasm), encoded by k141_35_25.
- Glycine [cytosol] <=> Glycine [periplasm]. Glycine transport via facillitated diffusion, encoded by k141_39_166.
- ATP [cytosol] + Reduced glutathione [cytosol] + H2O [cytosol] => ADP [cytosol] + Reduced glutathione [periplasm] + H+ [cytosol] + Phosphate [cytosol]. Glutathione export via ABC system (cytoplasm to periplasm), encoded by k141_65_12 or k141_78_2 or (k141_172_42 and k141_183_21) or (k141_183_21 and k141_65_12) or (k141_183_21 and k141_78_2).
- ATP [cytosol] + Reduced glutathione [periplasm] + H2O [cytosol] => ADP [cytosol] + Reduced glutathione [cytosol] + H+ [cytosol] + Phosphate [cytosol]. Reduced glutathione via ABC system (periplasm), encoded by k141_108_45.
- ATP [cytosol] + H2O [cytosol] + L-Lysine [periplasm] => ADP [cytosol] + H+ [cytosol] + L-Lysine [cytosol] + Phosphate [cytosol]. L-lysine transport via ABC system (periplasm) (EC 3.6.3.21), encoded by k141_151_20 or k141_75_46.
- H+ [periplasm] + L-Lysine [cytosol] => H+ [cytosol] + L-Lysine [periplasm]. L-lysine transport out via proton antiport (cytoplasm to periplasm), encoded by k141_71_14.
- H+ [periplasm] + Melibiose [periplasm] => H+ [cytosol] + Melibiose [cytosol]. Melibiose transport in via symport (periplasm), no gene assigned.
- H+ [periplasm] + Melibiose [cytosol] => H+ [cytosol] + Melibiose [periplasm]. Melibiose transport in via antiport (periplasm), encoded by k141_25_25.
- Manganese [cytosol] => Manganese [periplasm]. Manganese transport in via permease (no H+), encoded by k141_67_155.
- H+ [periplasm] + Manganese [periplasm] => H+ [cytosol] + Manganese [cytosol]. Manganese (Mn+2) transport in via proton symport (periplasm), encoded by k141_103_59 or k141_66_14.
- ATP [cytosol] + H2O [cytosol] + Protoheme [periplasm] => ADP [cytosol] + H+ [cytosol] + Protoheme [cytosol] + Phosphate [cytosol]. Protoheme transport via ABC system  periplasm to cytosol, encoded by k141_167_93 and k141_95_8.
- ATP [cytosol] + H2O [cytosol] + Protoheme [cytosol] => ADP [cytosol] + H+ [cytosol] + Protoheme [periplasm] + Phosphate [cytosol]. Protoheme transport via ABC system (periplasm) (EC 3.6.3.41), encoded by k141_108_45.
- ATP [cytosol] + H2O [cytosol] + Spermidine [periplasm] => ADP [cytosol] + H+ [cytosol] + Phosphate [cytosol] + Spermidine [cytosol]. Spermidine transport via ABC system (periplasm) (EC 3.6.3.31), encoded by k141_172_27 or (k141_172_25 and k141_172_27) or (k141_172_26 and k141_172_27) or (k141_172_25 and k141_172_26 and k141_172_27).
- H+ [periplasm] + Spermidine [cytosol] => H+ [cytosol] + Spermidine [periplasm]. Spermidine transport out via proton antiport (periplasm), no gene assigned.